One subsystem of SRR9219977.asm1 (Gibbons-Lab/2021_microbiome_course_data), a genome-scale metabolic model of an organism or community that the file does not name: 3 reactions and 2 genes.
The model file names no subsystems; reactions are grouped by the subsystem or pathway that their identifiers have in BiGG, VMH, KEGG or MetaCyc, so a group may be only a fragment of its pathway.

- L-fuculose [extracellular space] + Phosphoenolpyruvate [cytosol] => L-Fuculose 1-phosphate [cytosol] + Pyruvate [cytosol]. FUCpts, no gene assigned.
- Alpha D-glucose [extracellular space] + Phosphoenolpyruvate [cytosol] => Alpha-D-glucose 6 phosphate [cytosol] + Pyruvate [cytosol]. GLCADpts, encoded by k141_448_125.
- Phosphoenolpyruvate [cytosol] + D-Sorbitol [extracellular space] => Pyruvate [cytosol] + D-Sorbitol 6-phosphate [cytosol]. D-sorbitol transport via PEP:Pyr PTS, encoded by k141_448_328.

Subsystem: PEP-dependent transporter